One subsystem of Achromobacter xylosoxidans DC32_G1318 (cristalzucsd/Achromobacter_xylosoxidans), a genome-scale metabolic model of Achromobacter xylosoxidans: 19 reactions and 24 genes.
The model file names no subsystems; reactions are grouped by the subsystem or pathway that their identifiers have in BiGG, VMH, KEGG or MetaCyc, so a group may be only a fragment of its pathway.

- D-Fructose 1,6-bisphosphate + H2O => Phosphate + D-Fructose 6-phosphate in the cytoplasm. Fructose-bisphosphatase (EC 3.1.3.11), encoded by fig|85698.284.peg.4274. Rhea 11067, 11065; MetaNetX MNXR99465.
- D-Glucose 6-phosphate <=> D-Fructose 6-phosphate in the cytoplasm. Glucose-6-phosphate isomerase (EC 5.3.1.9), encoded by fig|85698.284.peg.3810 or fig|85698.284.peg.788. MetaNetX MNXR102535.
- D-Fructose 6-phosphate <=> Glyceraldehyde 3-phosphate + Dihydroxyacetone in the cytoplasm. Fructose 6-phosphate aldolase (EC 4.1.2), encoded by fig|85698.284.peg.3150. Rhea 28002, 28003; MetaNetX MNXR99075.
- D-Fructose 1,6-bisphosphate <=> Dihydroxyacetone phosphate + Glyceraldehyde 3-phosphate in the cytoplasm. Fructose-bisphosphate aldolase (EC 4.1.2.13), encoded by fig|85698.284.peg.1293. Rhea 14729, 14732; KEGG R01068; MetaNetX MNXR99459.
- Dihydroxyacetone phosphate <=> Glyceraldehyde 3-phosphate in the cytoplasm. Triose-phosphate isomerase (EC 5.3.1.1), encoded by fig|85698.284.peg.4774. Rhea 18587, 18588; KEGG R01015; MetaNetX MNXR104918.
- NAD+ + Glyceraldehyde 3-phosphate + Phosphate <=> 3-Phospho-D-glyceroyl phosphate + H+ + NADH in the cytoplasm. Glyceraldehyde-3-phosphate dehydrogenase (EC 1.2.1.12, 1.2.1.59), encoded by fig|85698.284.peg.1245. Rhea 10303, 10300; KEGG R01061; MetaNetX MNXR100040.
- 3-Phospho-D-glycerate + ATP <=> 3-Phospho-D-glyceroyl phosphate + ADP in the cytoplasm. Phosphoglycerate kinase (EC 2.7.2.3), encoded by fig|85698.284.peg.1246. Rhea 14801, 14804; KEGG R01512; MetaNetX MNXR102538.
- H+ + ATP + D-Glucose 1-phosphate => ADPglucose + Diphosphate in the cytoplasm. Glucose-1-phosphate adenylyltransferase (EC 2.7.7.27), no gene assigned. Rhea 12122, 12121; KEGG R00948; MetaNetX MNXR100243.
- ADPglucose => H+ + ADP + Glycogen in the cytoplasm. Glycogen synthase (ADPGlc) (EC 2.4.1.21), encoded by fig|85698.284.peg.3702. MetaNetX MNXR100223.
- Glycogen => Branching glycogen in the cytoplasm. 1,4-alpha-glucan branching enzyme (glycogen -> bglycogen) (EC 2.4.1.18), encoded by fig|85698.284.peg.3706. MetaNetX MNXR100155.
- Branching glycogen => Glycogen in the cytoplasm. Glycogen debranching enzyme (bglycogen -> glycogen) (EC 2.4.1.18), encoded by fig|85698.284.peg.3706. MetaNetX MNXR100155.
- D-Glucose 1-phosphate + H2O => Phosphate + D-Glucose in the cytoplasm. Glucose-1-phosphatase (EC 3.1.3.10), no gene assigned. Rhea 19933, 19936; KEGG R00304; MetaNetX MNXR99844.
- D-Glycerate 2-phosphate <=> Phosphoenolpyruvate + H2O in the cytoplasm. Enolase (EC 4.2.1.11), encoded by fig|85698.284.peg.4549 or fig|85698.284.peg.2908. Rhea 10166, 10165; KEGG R00658; MetaNetX MNXR97932.
- Phosphoenolpyruvate + H+ + ADP => ATP + Pyruvate in the cytoplasm. Pyruvate kinase (EC 2.7.1.40), encoded by fig|85698.284.peg.5187. Rhea 18160, 18159; KEGG R00200; MetaNetX MNXR103371.
- ATP + H2O + Pyruvate => Phosphoenolpyruvate + 2 H+ + Phosphate + AMP in the cytoplasm. Phosphoenolpyruvate synthase (EC 2.7.9.2), encoded by fig|85698.284.peg.2084 or fig|85698.284.peg.1632 or fig|85698.284.peg.1934. Rhea 11364, 11367; KEGG R00199; MetaNetX MNXR103140.
- NAD+ + Pyruvate + CoA => Acetyl-CoA + NADH + CO2 in the cytoplasm. Pyruvate dehydrogenase (EC 1.8.1.4, 1.2.1.51, 1.2.4.1, 2.3.1.12), encoded by (fig|85698.284.peg.4522 or fig|85698.284.peg.1762 or fig|85698.284.peg.1762 or fig|85698.284.peg.1983 or fig|85698.284.peg.1983) and fig|85698.284.peg.1984 and fig|85698.284.peg.1985 and fig|85698.284.peg.495. Rhea 28043, 28045; KEGG R00209; MetaNetX MNXR102425.
- H2O + D-Glucose 6-phosphate => Phosphate + D-Glucose in the cytoplasm. Glucose-6-phosphate phosphatase (EC 3.1.3.9, 3.1.3.58), encoded by fig|85698.284.peg.2840. Rhea 16691, 16689; KEGG R00303; MetaNetX MNXR99912.
- H2O + D-Glucose 1-phosphate => D-Glucose + Phosphate in the periplasm. Glucose-1-phosphatase (EC 3.1.3.10), no gene assigned. Rhea 19933, 19936; KEGG R00304; MetaNetX MNXR99844.
- D-Glycerate 2-phosphate <=> 3-Phospho-D-glycerate in the cytoplasm. Phosphoglycerate mutase (EC 5.4.2.1, 5.4.2.11, 5.4.2.12), encoded by fig|85698.284.peg.394. Rhea 15902, 15903; KEGG R01518; MetaNetX MNXR102547.

Genes: fig|85698.284.peg.4274, fig|85698.284.peg.5187, fig|85698.284.peg.4549, fig|85698.284.peg.2908, fig|85698.284.peg.1293, fig|85698.284.peg.2084, fig|85698.284.peg.1632, fig|85698.284.peg.1934, fig|85698.284.peg.3810, fig|85698.284.peg.788, fig|85698.284.peg.1246, fig|85698.284.peg.3702, fig|85698.284.peg.3150, fig|85698.284.peg.1245, fig|85698.284.peg.3706, fig|85698.284.peg.4522, fig|85698.284.peg.1762, fig|85698.284.peg.1983, fig|85698.284.peg.1984, fig|85698.284.peg.1985, fig|85698.284.peg.495, fig|85698.284.peg.2840, fig|85698.284.peg.394, fig|85698.284.peg.4774

Subsystem: Glycolysis / Gluconeogenesis